Pathway: Fructose and mannose metabolism - Pseudomonas sp. Os17
KEGG pathway psos00051
Organism: Pseudomonas sp. Os17 (Prokaryotes > Bacteria > other Gammaproteobacteria > Pseudomonas)
Projected from a reference pathway through KEGG orthologs, so not all of it need apply to this organism.
Class: Metabolism > Carbohydrate metabolism

## GDP-Man biosynthesis, Fru-6P => GDP-Man (module M01000, complete in this genome)
1) D-Fructose 6-phosphate <=> D-Mannose 6-phosphate. D-Mannose 6-phosphate <=> D-Fructose 6-phosphate (R00772, EC 5.3.1.8). Catalysed by mannose-1-phosphate guanylyltransferase / mannose-6-phosphate isomerase: POS17_1019, POS17_4296.
2) D-Mannose 6-phosphate <=> D-Mannose 1-phosphate (R01818, EC 5.4.2.8). Catalysed by phosphomannomutase / phosphoglucomutase: POS17_6011.
3) D-Mannose 1-phosphate => GDP-mannose. GTP + D-Mannose 1-phosphate <=> Diphosphate + GDP-mannose (R00885, EC 2.7.7.13). Catalysed by mannose-1-phosphate guanylyltransferase / mannose-6-phosphate isomerase: POS17_1019, POS17_4296.

## Further reactions
D-Fructose => D-Fructose 6-phosphate. ATP + D-Fructose <=> ADP + D-Fructose 6-phosphate (R00760, EC 2.7.1.4). Catalysed by fructokinase: POS17_3081.
D-Fructose 1,6-bisphosphate => D-Fructose 6-phosphate. D-Fructose 1,6-bisphosphate + H2O <=> D-Fructose 6-phosphate + Orthophosphate (R00762, EC 3.1.3.11). Catalysed by fructose-1,6-bisphosphatase I: POS17_0384.
D-Fructose 1,6-bisphosphate <=> D-Glyceraldehyde 3-phosphate. D-Fructose 1,6-bisphosphate <=> Glycerone phosphate + D-Glyceraldehyde 3-phosphate (R01068, EC 4.1.2.13). Catalysed by fructose-bisphosphate aldolase, class II: POS17_5717.
D-Glyceraldehyde 3-phosphate <=> Glycerone phosphate (R01015, EC 5.3.1.1). Catalysed by triosephosphate isomerase (TIM): tpiA (POS17_0840).
D-Fructose 1-phosphate <=> Glycerone phosphate + D-Glyceraldehyde (R02568, EC 4.1.2.13). Catalysed by fructose-bisphosphate aldolase, class II: POS17_5717.
D-Fructose 1-phosphate => D-Fructose 1,6-bisphosphate. ATP + D-Fructose 1-phosphate <=> ADP + D-Fructose 1,6-bisphosphate (R13203, EC 2.7.1.56). Catalysed by 1-phosphofructokinase: POS17_0860.
D-Fructose => D-Fructose 1-phosphate. Protein N(pi)-phospho-L-histidine + D-Fructose <=> Protein histidine + D-Fructose 1-phosphate (R03232, EC 2.7.1.202). Catalysed by fructose PTS system EIIBC or EIIC component: fruA (POS17_0861).
GDP-mannose => GDP-D-mannuronate. GDP-mannose + H2O + 2 NAD+ <=> GDP-D-mannuronate + 2 NADH + 2 H+ (R00880, EC 1.1.1.132). Catalysed by GDP-mannose 6-dehydrogenase: POS17_1030.
GDP-D-mannuronate => (beta-D-Mannuronate)n. GDP-D-mannuronate + (beta-D-Mannuronate)n <=> (beta-D-Mannuronate)n + GDP (R08692, EC 2.4.1.33). Catalysed by mannuronan synthase: POS17_1029; mannuronan synthase: POS17_1028.
(beta-D-Mannuronate)n <=> (Alginate)n (R08693, EC 5.1.3.37). Catalysed by mannuronan 5-epimerase: POS17_1025.
(Alginate)n <=> Oligouronide with 4-deoxy-alpha-L-erythro-hex-4-enopyranuronosyl group (R03706, EC 4.2.2.3). Catalysed by poly(beta-D-mannuronate) lyase: algL (POS17_1023).
L-Fuculose 1-phosphate => (S)-Lactaldehyde + Glycerone phosphate. L-Fuculose 1-phosphate <=> Glycerone phosphate + (S)-Lactaldehyde (R02262, EC 4.1.2.17). Catalysed by L-fuculose-phosphate aldolase: fucA_1 (POS17_1417).
Mannitol <=> D-Fructose. Mannitol + NAD+ <=> D-Fructose + NADH + H+ (R00868, EC 1.1.1.67). Catalysed by mannitol 2-dehydrogenase: POS17_3079.

## Modules complete in this genome
GDP-Man biosynthesis, Fru-6P => GDP-Man (M01000)
